Isoquinoline alkaloid biosynthesis in Burkholderia sp. KJ006
Subsystem of Path2Models BMID000000142084, a genome-scale metabolic model of Burkholderia sp. KJ006. It holds 2 reactions and 5 genes.
The model assigns no subsystems; reactions are grouped by the KEGG pathway of their KEGG reaction, so a group may be only a fragment of its pathway. Arrows are two-way because the pipeline did not curate directions.

1. L-tyrosine:2-oxoglutarate aminotransferase, EC 2.6.1.1, 2.6.1.5, 2.6.1.57, 2.6.1.9
   2-oxoglutarate + L-tyrosine zwitterion ⇌ 3-(4-hydroxyphenyl)pyruvate + L-glutamate  (intracellular)
   Genes: MYA_0345 or MYA_2566 or MYA_4283 or MYA_2002 or MYA_4334

2. L-Tyrosine:oxygen oxidoreductase (deaminating), EC 1.4.3.2
   H(+) + H2O + dioxygen + L-tyrosine zwitterion ⇌ H(+) + NH4(+) + 3-(4-hydroxyphenyl)pyruvate + hydrogen peroxide  (intracellular)
   Genes: MYA_0345 or MYA_2002 or MYA_2566 or MYA_4283 or MYA_4334

Genes: MYA_0345, MYA_2566, MYA_4283, MYA_2002, MYA_4334